EMBL GEMs Thiobacimonas profunda JLT2016: Valine, leucine and isoleucine degradation
Organism: Thiobacimonas profunda JLT2016
5 reactions and 2 genes.
The model file names no subsystems; reactions are grouped by the subsystem or pathway that their identifiers have in BiGG, VMH, KEGG or MetaCyc, so a group may be only a fragment of its pathway.

- H2O + 2-Methylprop-2-enoyl-CoA => (S)-3-Hydroxyisobutyryl-CoA in the cytosol. 3-hydroxyacyl-CoA dehydratase (3-hydroxyisobutyryl-CoA) (mitochondria) (EC 4.2.1.17), no gene assigned.
- H2O + Trans-2-Methylbut-2-enoyl-CoA <=> (S)-3-Hydroxy-2-methylbutyryl-CoA in the cytosol. 2 Methylprop 2 enoyl CoA  2 Methylbut 2 enoyl CoA (EC 4.2.1.17), encoded by WP_076624676.1.
- NAD+ + (S)-3-Hydroxy-2-methylbutyryl-CoA <=> H+ + NADH + 2-Methyl-3-acetoacetyl-CoA in the cytosol. 3 hydroxyacyl CoA dehydrogenase  2 Methylacetoacetyl CoA (EC 1.1.1.35), no gene assigned.
- CoA + 2-Methyl-3-acetoacetyl-CoA => Acetyl-CoA + Propanoyl-CoA in the cytosol. 2-Methylacetyl-CoA thiolase (EC 2.3.1.9), encoded by WP_076623287.1.
- (S)-3-Methyl-2-oxopentanoate + CoA + NAD+ => CO2 + NADH + 2-Methylbutanoyl-CoA in the cytosol. 2-oxoisovalerate dehydrogenase (acylating; 3-methyl-2-oxopentanoate) (EC 1.2.1.25), no gene assigned.

Genes: WP_076624676.1, WP_076623287.1